Lactobacillus casei strain P5 (Tjmoutinho/Lactobacillus): Transport (part 2 of 2)
Organism: Lacticaseibacillus casei
111 reactions and 117 genes.
The model file names no subsystems; reactions are grouped by the subsystem or pathway that their identifiers have in BiGG, VMH, KEGG or MetaCyc, so a group may be only a fragment of its pathway.

reaction | equation | compartment | EC | gene rule | PMID
D-alanine transport via proton symport | H+ [extracellular] + D-Alanine [extracellular] <-> H+ [cytosol] + D-Alanine [cytosol] | several | 2.A.3.1.- | 1582__SBML_DOTgSBML_DOT__peg_._2531 or 1582__SBML_DOTgSBML_DOT__peg_._2531 | -
monosaccharide-transporting ATPase | H2O [cytosol] + ATP [cytosol] + Thyminose [extracellular] -> ADP [cytosol] + Phosphate [cytosol] + H+ [cytosol] + Thyminose [cytosol] | several | 3.6.3.17 | 1582__SBML_DOTgSBML_DOT__peg_._3142 and 1582__SBML_DOTgSBML_DOT__peg_._3143 and 1582__SBML_DOTgSBML_DOT__peg_._3144 | -
Maltose-ABC transport | H2O [cytosol] + ATP [cytosol] + Maltose [extracellular] -> ADP [cytosol] + Phosphate [cytosol] + H+ [cytosol] + Maltose [cytosol] | several | 3.6.3.18, 3.6.3.19, 3.A.1.1.- | 1582__SBML_DOTgSBML_DOT__peg_._2573 | -
Isethionate transport via ABC system | H2O [cytosol] + ATP [cytosol] + Isethionate [extracellular] -> ADP [cytosol] + Phosphate [cytosol] + H+ [cytosol] + Isethionate [cytosol] | several | - | 1582__SBML_DOTgSBML_DOT__peg_._935 | -
butanesulfonate transport via ABC system | H2O [cytosol] + ATP [cytosol] + butanesulfonate [extracellular] -> ADP [cytosol] + Phosphate [cytosol] + H+ [cytosol] + butanesulfonate [cytosol] | several | - | 1582__SBML_DOTgSBML_DOT__peg_._935 | -
L-lysine reversible transport via proton symport | L-Lysine [extracellular] + H+ [extracellular] <-> L-Lysine [cytosol] + H+ [cytosol] | several | - | 1582__SBML_DOTgSBML_DOT__peg_._793 | -
Glycine betaine transport via ABC system | H2O [cytosol] + ATP [cytosol] + BET [extracellular] -> ADP [cytosol] + Phosphate [cytosol] + H+ [cytosol] + BET [cytosol] | several | 3.A.1.12.- | ((1582__SBML_DOTgSBML_DOT__peg_._1661 or 1582__SBML_DOTgSBML_DOT__peg_._1915) and (1582__SBML_DOTgSBML_DOT__peg_._1661 or 1582__SBML_DOTgSBML_DOT__peg_._1916) and (1582__SBML_DOTgSBML_DOT__peg_._1662 or 1582__SBML_DOTgSBML_DOT__peg_._1917)) or (1582__SBML_DOTgSBML_DOT__peg_._1662 or 1582__SBML_DOTgSBML_DOT__peg_._1917) | -
Gly-Try ABC transporters | H2O [cytosol] + ATP [cytosol] + Gly-Tyr [extracellular] -> ADP [cytosol] + Phosphate [cytosol] + H+ [cytosol] + Gly-Tyr [cytosol] | several | 3.A.1.5.- | (1582__SBML_DOTgSBML_DOT__peg_._1823 or 1582__SBML_DOTgSBML_DOT__peg_._2317 or 1582__SBML_DOTgSBML_DOT__peg_._845) or (1582__SBML_DOTgSBML_DOT__peg_._1825 or 1582__SBML_DOTgSBML_DOT__peg_._2319 or 1582__SBML_DOTgSBML_DOT__peg_._848) or (1582__SBML_DOTgSBML_DOT__peg_._1824 or 1582__SBML_DOTgSBML_DOT__peg_._2316 or 1582__SBML_DOTgSBML_DOT__peg_._846) or (1582__SBML_DOTgSBML_DOT__peg_._1062 or 1582__SBML_DOTgSBML_DOT__peg_._152 or 1582__SBML_DOTgSBML_DOT__peg_._1827 or 1582__SBML_DOTgSBML_DOT__peg_._1828 or 1582__SBML_DOTgSBML_DOT__peg_._2320 or 1582__SBML_DOTgSBML_DOT__peg_._2768 or 1582__SBML_DOTgSBML_DOT__peg_._2769 or 1582__SBML_DOTgSBML_DOT__peg_._3163) | -
ATP phosphohydrolase (ferric-ion-transporting) | H2O [cytosol] + ATP [cytosol] + fe3 [extracellular] -> ADP [cytosol] + Phosphate [cytosol] + H+ [cytosol] + fe3 [cytosol] | several | 3.6.3.30, 7.2.2.e | - | -
Proton sodium antiport | H+ [cytosol] + Na+ [extracellular] <-> H+ [extracellular] + Na+ [cytosol] | several | - | (1582__SBML_DOTgSBML_DOT__peg_._1314 or 1582__SBML_DOTgSBML_DOT__peg_._2470) or 1582__SBML_DOTgSBML_DOT__peg_._1194 or 1582__SBML_DOTgSBML_DOT__peg_._1194 | -
manganese transport in via proton symport | Mn2+ [extracellular] + H+ [extracellular] -> Mn2+ [cytosol] + H+ [cytosol] | several | 2.A.55.-.- | 1582__SBML_DOTgSBML_DOT__peg_._1685 or 1582__SBML_DOTgSBML_DOT__peg_._902 | -
cobalt transport in/out via permease (no H+) | Co2+ [cytosol] <-> Co2+ [extracellular] | several | - | 1582__SBML_DOTgSBML_DOT__peg_._1298 or 1582__SBML_DOTgSBML_DOT__peg_._2181 or 1582__SBML_DOTgSBML_DOT__peg_._538 | -
arsenobetaine transport in via ABC system | H2O [cytosol] + ATP [cytosol] + ARSENOBETAINE [extracellular] -> ADP [cytosol] + Phosphate [cytosol] + H+ [cytosol] + ARSENOBETAINE [cytosol] | several | - | (1582__SBML_DOTgSBML_DOT__peg_._1661 or 1582__SBML_DOTgSBML_DOT__peg_._1915) and (1582__SBML_DOTgSBML_DOT__peg_._1661 or 1582__SBML_DOTgSBML_DOT__peg_._1916) and (1582__SBML_DOTgSBML_DOT__peg_._1662 or 1582__SBML_DOTgSBML_DOT__peg_._1917) | -
L-methionine S-oxide transport via ABC system | H2O [cytosol] + ATP [cytosol] + L-Methionine S-oxide [extracellular] -> ADP [cytosol] + Phosphate [cytosol] + H+ [cytosol] + L-Methionine S-oxide [cytosol] | several | - | (1582__SBML_DOTgSBML_DOT__peg_._121 or 1582__SBML_DOTgSBML_DOT__peg_._124 or 1582__SBML_DOTgSBML_DOT__peg_._673 or 1582__SBML_DOTgSBML_DOT__peg_._996) and 1582__SBML_DOTgSBML_DOT__peg_._126 | -
Mercury (Hg+2) ABC transporter | H2O [cytosol] + ATP [cytosol] + Hg2+ [cytosol] -> ADP [cytosol] + Phosphate [cytosol] + H+ [cytosol] + Hg2+ [extracellular] | several | - | 1582__SBML_DOTgSBML_DOT__peg_._1580 or 1582__SBML_DOTgSBML_DOT__peg_._1722 or 1582__SBML_DOTgSBML_DOT__peg_._2923 | -
oligopeptide-transporting ATPase | H2O [cytosol] + ATP [cytosol] + Ala-Leu [extracellular] -> ADP [cytosol] + Phosphate [cytosol] + H+ [cytosol] + Ala-Leu [cytosol] | several | 3.6.3.23, 3.A.1.5.- | (1582__SBML_DOTgSBML_DOT__peg_._1823 or 1582__SBML_DOTgSBML_DOT__peg_._2317 or 1582__SBML_DOTgSBML_DOT__peg_._845) or (1582__SBML_DOTgSBML_DOT__peg_._1825 or 1582__SBML_DOTgSBML_DOT__peg_._2319 or 1582__SBML_DOTgSBML_DOT__peg_._848) or (1582__SBML_DOTgSBML_DOT__peg_._1824 or 1582__SBML_DOTgSBML_DOT__peg_._2316 or 1582__SBML_DOTgSBML_DOT__peg_._846) or (1582__SBML_DOTgSBML_DOT__peg_._1062 or 1582__SBML_DOTgSBML_DOT__peg_._152 or 1582__SBML_DOTgSBML_DOT__peg_._1827 or 1582__SBML_DOTgSBML_DOT__peg_._1828 or 1582__SBML_DOTgSBML_DOT__peg_._2320 or 1582__SBML_DOTgSBML_DOT__peg_._2768 or 1582__SBML_DOTgSBML_DOT__peg_._2769 or 1582__SBML_DOTgSBML_DOT__peg_._3163) | -
cysteate transport via ABC system | H2O [cytosol] + ATP [cytosol] + L-Cysteate [extracellular] -> ADP [cytosol] + Phosphate [cytosol] + H+ [cytosol] + L-Cysteate [cytosol] | several | - | 1582__SBML_DOTgSBML_DOT__peg_._935 | -
oligopeptide-transporting ATPase | H2O [cytosol] + ATP [cytosol] + gly-asp-L [extracellular] -> ADP [cytosol] + Phosphate [cytosol] + H+ [cytosol] + gly-asp-L [cytosol] | several | 3.6.3.23 | (1582__SBML_DOTgSBML_DOT__peg_._1823 or 1582__SBML_DOTgSBML_DOT__peg_._2317 or 1582__SBML_DOTgSBML_DOT__peg_._845) or (1582__SBML_DOTgSBML_DOT__peg_._1825 or 1582__SBML_DOTgSBML_DOT__peg_._2319 or 1582__SBML_DOTgSBML_DOT__peg_._848) or (1582__SBML_DOTgSBML_DOT__peg_._1824 or 1582__SBML_DOTgSBML_DOT__peg_._2316 or 1582__SBML_DOTgSBML_DOT__peg_._846) or (1582__SBML_DOTgSBML_DOT__peg_._1062 or 1582__SBML_DOTgSBML_DOT__peg_._152 or 1582__SBML_DOTgSBML_DOT__peg_._1827 or 1582__SBML_DOTgSBML_DOT__peg_._1828 or 1582__SBML_DOTgSBML_DOT__peg_._2320 or 1582__SBML_DOTgSBML_DOT__peg_._2768 or 1582__SBML_DOTgSBML_DOT__peg_._2769 or 1582__SBML_DOTgSBML_DOT__peg_._3163) | -
MOPS transport via ABC system | H2O [cytosol] + ATP [cytosol] + MOPS [extracellular] -> ADP [cytosol] + Phosphate [cytosol] + H+ [cytosol] + MOPS [cytosol] | several | - | 1582__SBML_DOTgSBML_DOT__peg_._935 | -
cytochrome oxidase bd (menaquinol-8: 2 protons) | 0.5 O2 [cytosol] + 2 H+ [cytosol] + Menaquinol 8 [cytosol] -> H2O [cytosol] + 2 H+ [extracellular] + Menaquinone 8 [cytosol] | several | - | (1582__SBML_DOTgSBML_DOT__peg_._1968 or 1582__SBML_DOTgSBML_DOT__peg_._715 or 1582__SBML_DOTgSBML_DOT__peg_._716) or (1582__SBML_DOTgSBML_DOT__peg_._1967 or 1582__SBML_DOTgSBML_DOT__peg_._715 or 1582__SBML_DOTgSBML_DOT__peg_._716) | -
Crotono-betaine ABC transport | H2O [cytosol] + ATP [cytosol] + crotonobetaine [extracellular] -> ADP [cytosol] + Phosphate [cytosol] + H+ [cytosol] + crotonobetaine [cytosol] | several | - | (1582__SBML_DOTgSBML_DOT__peg_._1661 or 1582__SBML_DOTgSBML_DOT__peg_._1915) and (1582__SBML_DOTgSBML_DOT__peg_._1661 or 1582__SBML_DOTgSBML_DOT__peg_._1916) and (1582__SBML_DOTgSBML_DOT__peg_._1662 or 1582__SBML_DOTgSBML_DOT__peg_._1917) | -
sulfoacetate transport via ABC system | H2O [cytosol] + ATP [cytosol] + Sulfoacetate [extracellular] -> ADP [cytosol] + Phosphate [cytosol] + H+ [cytosol] + Sulfoacetate [cytosol] | several | - | 1582__SBML_DOTgSBML_DOT__peg_._935 | -
Dipeptide transport via ABC system (gly-pro-L) | H2O [cytosol] + ATP [cytosol] + gly-pro-L [extracellular] -> ADP [cytosol] + Phosphate [cytosol] + H+ [cytosol] + gly-pro-L [cytosol] | several | 3.A.1.5.- | (1582__SBML_DOTgSBML_DOT__peg_._1823 or 1582__SBML_DOTgSBML_DOT__peg_._2317 or 1582__SBML_DOTgSBML_DOT__peg_._845) or (1582__SBML_DOTgSBML_DOT__peg_._1825 or 1582__SBML_DOTgSBML_DOT__peg_._2319 or 1582__SBML_DOTgSBML_DOT__peg_._848) or (1582__SBML_DOTgSBML_DOT__peg_._1824 or 1582__SBML_DOTgSBML_DOT__peg_._2316 or 1582__SBML_DOTgSBML_DOT__peg_._846) or (1582__SBML_DOTgSBML_DOT__peg_._1062 or 1582__SBML_DOTgSBML_DOT__peg_._152 or 1582__SBML_DOTgSBML_DOT__peg_._1827 or 1582__SBML_DOTgSBML_DOT__peg_._1828 or 1582__SBML_DOTgSBML_DOT__peg_._2320 or 1582__SBML_DOTgSBML_DOT__peg_._2768 or 1582__SBML_DOTgSBML_DOT__peg_._2769 or 1582__SBML_DOTgSBML_DOT__peg_._3163) | -
maltohexaose transport via ABC system | H2O [cytosol] + ATP [cytosol] + Maltohexaose [extracellular] -> ADP [cytosol] + Phosphate [cytosol] + H+ [cytosol] + Maltohexaose [cytosol] | several | - | 1582__SBML_DOTgSBML_DOT__peg_._2573 | -
Gly-Leu ABC transporters | H2O [cytosol] + ATP [cytosol] + Gly-Leu [extracellular] -> ADP [cytosol] + Phosphate [cytosol] + H+ [cytosol] + Gly-Leu [cytosol] | several | 3.A.1.5.- | (1582__SBML_DOTgSBML_DOT__peg_._1823 or 1582__SBML_DOTgSBML_DOT__peg_._2317 or 1582__SBML_DOTgSBML_DOT__peg_._845) or (1582__SBML_DOTgSBML_DOT__peg_._1825 or 1582__SBML_DOTgSBML_DOT__peg_._2319 or 1582__SBML_DOTgSBML_DOT__peg_._848) or (1582__SBML_DOTgSBML_DOT__peg_._1824 or 1582__SBML_DOTgSBML_DOT__peg_._2316 or 1582__SBML_DOTgSBML_DOT__peg_._846) or (1582__SBML_DOTgSBML_DOT__peg_._1062 or 1582__SBML_DOTgSBML_DOT__peg_._152 or 1582__SBML_DOTgSBML_DOT__peg_._1827 or 1582__SBML_DOTgSBML_DOT__peg_._1828 or 1582__SBML_DOTgSBML_DOT__peg_._2320 or 1582__SBML_DOTgSBML_DOT__peg_._2768 or 1582__SBML_DOTgSBML_DOT__peg_._2769 or 1582__SBML_DOTgSBML_DOT__peg_._3163) | -
ABC-type manganese permease complex | H2O [cytosol] + ATP [cytosol] + Mn2+ [extracellular] -> ADP [cytosol] + Phosphate [cytosol] + Mn2+ [cytosol] + H+ [cytosol] | several | 3.6.3.35, 3.A.1.15.-, 7.2.2.c | 1582__SBML_DOTgSBML_DOT__peg_._911 and 1582__SBML_DOTgSBML_DOT__peg_._912 and 1582__SBML_DOTgSBML_DOT__peg_._913 | -
O2 transport via diffusion | O2 [extracellular] <-> O2 [cytosol] | several | - | - | -
Dipeptide transport via ABC system (gly-glu) | H2O [cytosol] + ATP [cytosol] + gly-glu-L [extracellular] -> ADP [cytosol] + Phosphate [cytosol] + H+ [cytosol] + gly-glu-L [cytosol] | several | - | (1582__SBML_DOTgSBML_DOT__peg_._1823 or 1582__SBML_DOTgSBML_DOT__peg_._2317 or 1582__SBML_DOTgSBML_DOT__peg_._845) or (1582__SBML_DOTgSBML_DOT__peg_._1825 or 1582__SBML_DOTgSBML_DOT__peg_._2319 or 1582__SBML_DOTgSBML_DOT__peg_._848) or (1582__SBML_DOTgSBML_DOT__peg_._1824 or 1582__SBML_DOTgSBML_DOT__peg_._2316 or 1582__SBML_DOTgSBML_DOT__peg_._846) or (1582__SBML_DOTgSBML_DOT__peg_._1062 or 1582__SBML_DOTgSBML_DOT__peg_._152 or 1582__SBML_DOTgSBML_DOT__peg_._1827 or 1582__SBML_DOTgSBML_DOT__peg_._1828 or 1582__SBML_DOTgSBML_DOT__peg_._2320 or 1582__SBML_DOTgSBML_DOT__peg_._2768 or 1582__SBML_DOTgSBML_DOT__peg_._2769 or 1582__SBML_DOTgSBML_DOT__peg_._3163) | -
methanesulfonate transport via ABC system | H2O [cytosol] + ATP [cytosol] + methanesulfonate [extracellular] -> ADP [cytosol] + Phosphate [cytosol] + H+ [cytosol] + methanesulfonate [cytosol] | several | - | 1582__SBML_DOTgSBML_DOT__peg_._935 | -
oligopeptide-transporting ATPase | H2O [cytosol] + ATP [cytosol] + Ala-Gln [extracellular] -> ADP [cytosol] + Phosphate [cytosol] + H+ [cytosol] + Ala-Gln [cytosol] | several | 3.6.3.23, 3.A.1.5.- | (1582__SBML_DOTgSBML_DOT__peg_._1823 or 1582__SBML_DOTgSBML_DOT__peg_._2317 or 1582__SBML_DOTgSBML_DOT__peg_._845) or (1582__SBML_DOTgSBML_DOT__peg_._1825 or 1582__SBML_DOTgSBML_DOT__peg_._2319 or 1582__SBML_DOTgSBML_DOT__peg_._848) or (1582__SBML_DOTgSBML_DOT__peg_._1824 or 1582__SBML_DOTgSBML_DOT__peg_._2316 or 1582__SBML_DOTgSBML_DOT__peg_._846) or (1582__SBML_DOTgSBML_DOT__peg_._1062 or 1582__SBML_DOTgSBML_DOT__peg_._152 or 1582__SBML_DOTgSBML_DOT__peg_._1827 or 1582__SBML_DOTgSBML_DOT__peg_._1828 or 1582__SBML_DOTgSBML_DOT__peg_._2320 or 1582__SBML_DOTgSBML_DOT__peg_._2768 or 1582__SBML_DOTgSBML_DOT__peg_._2769 or 1582__SBML_DOTgSBML_DOT__peg_._3163) | -
Uracil permease | H+ [extracellular] + Uracil [extracellular] <-> H+ [cytosol] + Uracil [cytosol] | several | 2.A.40.-.- | 1582__SBML_DOTgSBML_DOT__peg_._728 | -
ATP phosphohydrolase (polar-amino-acid-importing) | H2O [cytosol] + ATP [cytosol] + L-Glutamine [extracellular] -> ADP [cytosol] + Phosphate [cytosol] + L-Glutamine [cytosol] + H+ [cytosol] | several | 3.6.3.21, 7.4.2.1 | 1582__SBML_DOTgSBML_DOT__peg_._1448 or 1582__SBML_DOTgSBML_DOT__peg_._2704 | -
Dipeptide transport via ABC system (met-ala) | H2O [cytosol] + ATP [cytosol] + met-L-ala-L [extracellular] -> ADP [cytosol] + Phosphate [cytosol] + H+ [cytosol] + met-L-ala-L [cytosol] | several | 3.A.1.5.- | (1582__SBML_DOTgSBML_DOT__peg_._1823 or 1582__SBML_DOTgSBML_DOT__peg_._2317 or 1582__SBML_DOTgSBML_DOT__peg_._845) or (1582__SBML_DOTgSBML_DOT__peg_._1825 or 1582__SBML_DOTgSBML_DOT__peg_._2319 or 1582__SBML_DOTgSBML_DOT__peg_._848) or (1582__SBML_DOTgSBML_DOT__peg_._1824 or 1582__SBML_DOTgSBML_DOT__peg_._2316 or 1582__SBML_DOTgSBML_DOT__peg_._846) or (1582__SBML_DOTgSBML_DOT__peg_._1062 or 1582__SBML_DOTgSBML_DOT__peg_._152 or 1582__SBML_DOTgSBML_DOT__peg_._1827 or 1582__SBML_DOTgSBML_DOT__peg_._1828 or 1582__SBML_DOTgSBML_DOT__peg_._2320 or 1582__SBML_DOTgSBML_DOT__peg_._2768 or 1582__SBML_DOTgSBML_DOT__peg_._2769 or 1582__SBML_DOTgSBML_DOT__peg_._3163) | -
Dipeptide transport via ABC system (gly-asn) | H2O [cytosol] + ATP [cytosol] + gly-asn-L [extracellular] -> ADP [cytosol] + Phosphate [cytosol] + H+ [cytosol] + gly-asn-L [cytosol] | several | 3.A.1.5.- | (1582__SBML_DOTgSBML_DOT__peg_._1823 or 1582__SBML_DOTgSBML_DOT__peg_._2317 or 1582__SBML_DOTgSBML_DOT__peg_._845) or (1582__SBML_DOTgSBML_DOT__peg_._1825 or 1582__SBML_DOTgSBML_DOT__peg_._2319 or 1582__SBML_DOTgSBML_DOT__peg_._848) or (1582__SBML_DOTgSBML_DOT__peg_._1824 or 1582__SBML_DOTgSBML_DOT__peg_._2316 or 1582__SBML_DOTgSBML_DOT__peg_._846) or (1582__SBML_DOTgSBML_DOT__peg_._1062 or 1582__SBML_DOTgSBML_DOT__peg_._152 or 1582__SBML_DOTgSBML_DOT__peg_._1827 or 1582__SBML_DOTgSBML_DOT__peg_._1828 or 1582__SBML_DOTgSBML_DOT__peg_._2320 or 1582__SBML_DOTgSBML_DOT__peg_._2768 or 1582__SBML_DOTgSBML_DOT__peg_._2769 or 1582__SBML_DOTgSBML_DOT__peg_._3163) | -
Potassium uptake | K+ [extracellular] <-> K+ [cytosol] | several | 1.A.1.-.- | 1582__SBML_DOTgSBML_DOT__peg_._1367 | -
oligopeptide-transporting ATPase | H2O [cytosol] + ATP [cytosol] + Ala-His [extracellular] -> ADP [cytosol] + Phosphate [cytosol] + H+ [cytosol] + Ala-His [cytosol] | several | 3.6.3.23, 3.A.1.5.- | (1582__SBML_DOTgSBML_DOT__peg_._1823 or 1582__SBML_DOTgSBML_DOT__peg_._2317 or 1582__SBML_DOTgSBML_DOT__peg_._845) or (1582__SBML_DOTgSBML_DOT__peg_._1825 or 1582__SBML_DOTgSBML_DOT__peg_._2319 or 1582__SBML_DOTgSBML_DOT__peg_._848) or (1582__SBML_DOTgSBML_DOT__peg_._1824 or 1582__SBML_DOTgSBML_DOT__peg_._2316 or 1582__SBML_DOTgSBML_DOT__peg_._846) or (1582__SBML_DOTgSBML_DOT__peg_._1062 or 1582__SBML_DOTgSBML_DOT__peg_._152 or 1582__SBML_DOTgSBML_DOT__peg_._1827 or 1582__SBML_DOTgSBML_DOT__peg_._1828 or 1582__SBML_DOTgSBML_DOT__peg_._2320 or 1582__SBML_DOTgSBML_DOT__peg_._2768 or 1582__SBML_DOTgSBML_DOT__peg_._2769 or 1582__SBML_DOTgSBML_DOT__peg_._3163) | -
thiamine transport via ABC system | H2O [cytosol] + ATP [cytosol] + Thiamin [extracellular] -> ADP [cytosol] + Phosphate [cytosol] + H+ [cytosol] + Thiamin [cytosol] | several | 7.6.2.p | 1582__SBML_DOTgSBML_DOT__peg_._3155 and 1582__SBML_DOTgSBML_DOT__peg_._3156 | -
Myo-inositol transporter 1 | H+ [extracellular] + L-Inositol [extracellular] <-> H+ [cytosol] + L-Inositol [cytosol] | several | - | 1582__SBML_DOTgSBML_DOT__peg_._2907 or 1582__SBML_DOTgSBML_DOT__peg_._476 | -
CO2 transporter via diffusion | CO2 [extracellular] <-> CO2 [cytosol] | several | - | - | -
calcium transport in/out via proton antiporter | Ca2+ [extracellular] + H+ [cytosol] -> Ca2+ [cytosol] + H+ [extracellular] | several | 2.A.19.-.- | - | -
nonpolar-amino-acid-transporting ATPase | H2O [cytosol] + ATP [cytosol] + L-Isoleucine [extracellular] -> ADP [cytosol] + Phosphate [cytosol] + H+ [cytosol] + L-Isoleucine [cytosol] | several | 3.6.3.22 | - | -
chlorideion transport out via diffusion | Cl- [extracellular] -> Cl- [cytosol] | several | - | - | -
NMN permease | Nicotinamide ribonucleotide [extracellular] -> Nicotinamide ribonucleotide [cytosol] | several | - | - | -
nonpolar-amino-acid-transporting ATPase | H2O [cytosol] + ATP [cytosol] + L-Valine [extracellular] -> ADP [cytosol] + Phosphate [cytosol] + H+ [cytosol] + L-Valine [cytosol] | several | 3.6.3.22 | - | -
ATP phosphohydrolase (polar-amino-acid-importing) | H2O [cytosol] + ATP [cytosol] + L-Arginine [extracellular] -> ADP [cytosol] + Phosphate [cytosol] + L-Arginine [cytosol] + H+ [cytosol] | several | 3.6.3.21, 3.A.1.3.- | - | -
folate transport via proton simport | H+ [extracellular] + Folate [extracellular] -> H+ [cytosol] + Folate [cytosol] | several | - | - | -
Heme transport via ABC system | H2O [cytosol] + ATP [cytosol] + Heme [extracellular] -> ADP [cytosol] + Phosphate [cytosol] + Heme [cytosol] + H+ [cytosol] | several | - | - | -
sulfate transport in via proton symport | Sulfate [extracellular] + H+ [extracellular] -> Sulfate [cytosol] + H+ [cytosol] | several | 2.A.53.-.- | - | -
spermidine transport via ABC system | H2O [cytosol] + ATP [cytosol] + Spermidine [extracellular] -> ADP [cytosol] + Phosphate [cytosol] + H+ [cytosol] + Spermidine [cytosol] | several | 3.6.3.31 | - | -
Pantothenate sodium symporter | PAN [extracellular] + Na+ [extracellular] -> PAN [cytosol] + Na+ [cytosol] | several | - | - | -
Octadecanoate transport via proton symport | H+ [extracellular] + ocdca [extracellular] -> H+ [cytosol] + ocdca [cytosol] | several | - | - | -
Menaquinone transport | Menaquinone 7 [extracellular] -> Menaquinone 7 [cytosol] | several | - | - | -
L-tryptophan transport in via proton symport | L-Tryptophan [extracellular] + H+ [extracellular] -> L-Tryptophan [cytosol] + H+ [cytosol] | several | 2.A.3.1.- | - | -
Copper transport via ABC system | H2O [cytosol] + ATP [cytosol] + Cu2+ [extracellular] -> ADP [cytosol] + Phosphate [cytosol] + Cu2+ [cytosol] + H+ [cytosol] | several | - | 1582__SBML_DOTgSBML_DOT__peg_._1580 or 1582__SBML_DOTgSBML_DOT__peg_._1722 or 1582__SBML_DOTgSBML_DOT__peg_._2923 | -
Copper-transporting ATPase | H2O [cytosol] + ATP [cytosol] + Cu2+ [cytosol] -> ADP [cytosol] + Phosphate [cytosol] + Cu2+ [extracellular] + H+ [cytosol] | several | 3.6.3.-, 3.6.3.4, 3.A.3.-.- | 1582__SBML_DOTgSBML_DOT__peg_._1580 or 1582__SBML_DOTgSBML_DOT__peg_._1722 or 1582__SBML_DOTgSBML_DOT__peg_._2923 | -
Mg2+-importing ATPase | H2O [cytosol] + ATP [cytosol] + Mg [extracellular] -> ADP [cytosol] + Phosphate [cytosol] + H+ [cytosol] + Mg [cytosol] | several | 3.6.3.2, 7.2.2.m | - | -
magnesium transport in/out via permease (no H+) | Mg [cytosol] <-> Mg [extracellular] | several | 1.A.35.-.- | 1582__SBML_DOTgSBML_DOT__peg_._1298 or 1582__SBML_DOTgSBML_DOT__peg_._2181 or 1582__SBML_DOTgSBML_DOT__peg_._538 | -
monosaccharide-transporting ATPase | H2O [cytosol] + ATP [cytosol] + D-Ribose [extracellular] -> ADP [cytosol] + Phosphate [cytosol] + H+ [cytosol] + D-Ribose [cytosol] | several | 3.6.3.17 | 1582__SBML_DOTgSBML_DOT__peg_._3142 and 1582__SBML_DOTgSBML_DOT__peg_._3143 and 1582__SBML_DOTgSBML_DOT__peg_._3144 | -
D-ribose transport out via ABC system | H2O [cytosol] + ATP [cytosol] + D-Ribose [cytosol] -> ADP [cytosol] + Phosphate [cytosol] + H+ [cytosol] + D-Ribose [extracellular] | several | 3.A.1.2.- | 1582__SBML_DOTgSBML_DOT__peg_._3142 and 1582__SBML_DOTgSBML_DOT__peg_._3143 and 1582__SBML_DOTgSBML_DOT__peg_._3144 | -